Flagellar assembly - Lactiplantibacillus plantarum 16
KEGG pathway lpz02040
Organism: Lactiplantibacillus plantarum 16 (Prokaryotes > Bacteria > Bacilli > Lactiplantibacillus)
Genes are placed on KEGG's reference pathway by orthology. The organism may not use every step.
Class: Cellular Processes > Cell motility

[Genes]
- Lp16_2525: cystine ABC transporter, substrate binding protein [K02424]
- Lp16_2528: cystathionine ABC transporter, substrate binding protein [K02424]
- Lp16_1531: DNA-directed RNA polymerase, sigma factor 42 [K03086]
- Lp16_0622: DNA-directed RNA polymerase, sigma factor 54 [K03092]
